Tryptophan metabolism in Shewanella pealeana (strain ATCC 700345 / ANG-SQ1)
Subsystem of Path2Models BMID000000141049, a genome-scale metabolic model of Shewanella pealeana (strain ATCC 700345 / ANG-SQ1). It holds 12 reactions and 25 genes.
The model assigns no subsystems; reactions are grouped by the KEGG pathway of their KEGG reaction, so a group may be only a fragment of its pathway. Arrows are two-way because the pipeline did not curate directions.

- H2O + crotonoyl-CoA(4-) <=> (S)-3-hydroxybutanoyl-CoA(4-) in the intracellular. (S)-3-Hydroxybutanoyl-CoA hydro-lyase (EC 4.2.1.-, 4.2.1.116, 4.2.1.17, 4.2.1.55), encoded by Spea_0018 or Spea_2156 or Spea_2158 or Spea_2598 or MetaCyc_GHG5_2240_MONOMER or MetaCyc_GHG5_2260_MONOMER or MetaCyc_GHG5_2262_MONOMER or MetaCyc_GHG5_2275_MONOMER or MetaCyc_GHG5_2922_MONOMER or MetaCyc_GHG5_2923_MONOMER or MetaCyc_GHG5_2942_MONOMER or MetaCyc_GHG5_3737_MONOMER or MetaCyc_GHG5_3878_MONOMER.
- H(+) + NADH(2-) + acetoacetyl-CoA(4-) <=> (S)-3-hydroxybutanoyl-CoA(4-) + NAD(+) in the intracellular. (S)-3-Hydroxybutanoyl-CoA:NAD+ oxidoreductase (EC 1.1.1.157, 1.1.1.211, 1.1.1.35), encoded by Spea_0018 or Spea_2598.
- CoA + 2-oxoadipate(2-) + NAD(+) <=> NADH(2-) + CO(2) + glutaryl-CoA(5-) in the intracellular. 2-oxoadipate dehydrogenase complex (EC 1.2.1.52, 1.2.4.2, 1.8.1.4, 2.3.1.61), encoded by Spea_1788.
- dioxygen + L-tryptophan zwitterion <=> CO(2) + H2O + indole-3-acetamide in the intracellular. L-tryptophan:oxygen 2-oxidoreductase (decarboxylating) (EC 1.13.12.3), no gene assigned.
- indole-3-acetamide <=> indole-3-acetonitrile + H2O in the intracellular. Indole-3-acetamide hydro-lyase (EC 4.2.1.84), encoded by MetaCyc_GHG5_3006_MONOMER.
- H(+) + indole-3-acetonitrile + 2 H2O <=> H(+) + NH4(+) + indole-3-acetate in the intracellular. 3-Indoleacetonitrile aminohydrolase (EC 3.5.5.1), encoded by Spea_2863 or MetaCyc_GHG5_1261_MONOMER or MetaCyc_GHG5_3917_MONOMER or MetaCyc_GHG5_3006_MONOMER.
- H2O + indole-3-acetaldehyde + NAD(+) <=> 2 H(+) + NADH(2-) + indole-3-acetate in the intracellular. Indole-3-acetaldehyde:NAD+ oxidoreductase (EC 1.2.1.3), encoded by Spea_3942.
- H2O + indole-3-acetamide <=> NH4(+) + indole-3-acetate in the intracellular. Indole-3-acetamide amidohydrolase (EC 3.5.1.4), encoded by MetaCyc_GHG5_2267_MONOMER.
- 2 H(+) + NADH(2-) + (5-hydroxyindol-3-yl)acetate <=> (5-hydroxyindol-3-yl)acetaldehyde + H2O + NAD(+) in the intracellular. 5-Hydroxyindoleacetaldehyde:NAD+ oxidoreductase (EC 1.2.1.3), encoded by Spea_3942.
- H(+) + (5-hydroxyindol-3-yl)acetate + hydrogen peroxide <=> (5-hydroxyindol-3-yl)acetaldehyde + H2O + dioxygen in the intracellular. 5-hydroxyindoleacetaldehyde:oxygen oxidoreductase (EC 1.2.3.1), encoded by Spea_3942.
- 2 H(+) + 2 hydrogen peroxide + 2 superoxide + Cinnavalininate <=> 2 3-hydroxyanthranilate + 4 dioxygen in the intracellular. R02670 (EC 1.11.1.21, 1.11.1.6), encoded by Spea_0125 or Spea_0638.
- CoA + acetoacetyl-CoA(4-) <=> 2 acetyl-CoA(4-) in the intracellular. Acetyl-CoA:acetyl-CoA C-acetyltransferase (EC 2.3.1.16, 2.3.1.9), encoded by Spea_2161 or Spea_2170 or Spea_2783.